Xenobiotics metabolism in Homo sapiens
Subsystem of blankName (saracardoso/Metabolic_Models), a genome-scale metabolic model of Homo sapiens. It holds 122 reactions and 98 genes.

1. MAR06992, EC 1.14.14.1
   benzo[a]pyrene + H+ + NADPH + O2 → benzo[a]pyrene-9,10-oxide + H2O + NADP+  (cytosol)
   Genes: CYP3A43 or CYP3A5 or CYP2C18 or CYP1B1 or CYP2C9 or CYP2C8 or CYP1A1 or CYP3A4 or CYP3A7 or CYP2C19 or CYP3A7-CYP3A51P

2. MAR06997
   benzo[a]pyrene-9,10-oxide → 9-hydroxybenzo[a]pyrene  (cytosol)

3. MAR07000, EC 1.14.14.1
   9-hydroxybenzo[a]pyrene + H+ + NADPH + O2 → 9-hydroxybenzo[a]pyrene-4,5-oxide + H2O + NADP+  (cytosol)
   Genes: CYP3A43 or CYP3A5 or CYP2C18 or CYP1B1 or CYP2C9 or CYP2C8 or CYP1A1 or CYP3A4 or CYP3A7 or CYP2C19 or CYP3A7-CYP3A51P

4. MAR06993, EC 1.14.14.1
   benzo[a]pyrene + H+ + NADPH + O2 → benzo[a]pyrene-7,8-oxide + H2O + NADP+  (cytosol)
   Genes: CYP3A43 or CYP3A5 or CYP2C18 or CYP1B1 or CYP2C9 or CYP2C8 or CYP1A1 or CYP3A4 or CYP3A7 or CYP2C19 or CYP3A7-CYP3A51P

5. MAR06996, EC 3.3.2.9
   benzo[a]pyrene-7,8-oxide + H2O ⇌ benzo[a]pyrene-7,8-diol  (cytosol)
   Genes: EPHX1

6. MAR06998, EC 2.5.1.18
   benzo[a]pyrene-7,8-diol + GSH + H+ → 7,8-dihydro-7-hydroxy-8-S-glutathionyl-benzo[a]pyrene + H2O  (cytosol)
   Genes: MGST1 or GSTO2 or GSTP1 or MGST2 or GSTT2 or GSTM1 or GSTM5 or GSTM3 or MGST3 or GSTO1 or GSTM4 or GSTA4 or GSTA3 or GSTA5 or GSTK1 or GSTM2 or GSTA1 or GSTA2

7. MAR06999, EC 1.14.14.1
   benzo[a]pyrene-7,8-diol + H+ + NADPH + O2 → benzo[a]pyrene-7,8-dihydrodiol-9,10-oxide + H2O + NADP+  (cytosol)
   Genes: CYP3A43 or CYP3A5 or CYP2C18 or CYP1B1 or CYP2C9 or CYP2C8 or CYP1A1 or CYP3A4 or CYP3A7 or CYP2C19 or CYP3A7-CYP3A51P

8. MAR06994, EC 1.14.14.1
   benzo[a]pyrene + H+ + NADPH + O2 → benzo[a]pyrene-4,5-oxide + H2O + NADP+  (cytosol)
   Genes: CYP3A43 or CYP3A5 or CYP2C18 or CYP1B1 or CYP2C9 or CYP2C8 or CYP1A1 or CYP3A4 or CYP3A7 or CYP2C19 or CYP3A7-CYP3A51P

9. MAR06995, EC 2.5.1.18
   4,5-dihydro-4-hydroxy-5-S-glutathionyl-benzo[a]pyrene ⇌ benzo[a]pyrene-4,5-oxide + GSH + H+  (cytosol)
   Genes: MGST1 or GSTO2 or GSTP1 or MGST2 or GSTT2 or GSTM1 or GSTM5 or GSTM3 or MGST3 or GSTO1 or GSTM4 or GSTA4 or GSTA3 or GSTA5 or GSTK1 or GSTM2 or GSTA1 or GSTA2

10. MAR07003, EC 2.5.1.18
   (1R,2S)-naphthalene 1,2-oxide + GSH → (1R)-hydroxy-(2R)-glutathionyl-1,2-dihydronaphthalene + H+  (cytosol)
   Genes: MGST1 or GSTO2 or GSTP1 or MGST2 or GSTT2 or GSTM1 or GSTM5 or GSTM3 or MGST3 or GSTO1 or GSTM4 or GSTA4 or GSTA3 or GSTA5 or GSTK1 or GSTM2 or GSTA1 or GSTA2

11. MAR07013, EC 2.5.1.18
   (1S,2R)-naphthalene 1,2-oxide + GSH → (1S)-hydroxy-(2S)-glutathionyl-1,2-dihydronaphthalene + H+  (cytosol)
   Genes: MGST1 or GSTO2 or GSTP1 or MGST2 or GSTT2 or GSTM1 or GSTM5 or GSTM3 or MGST3 or GSTO1 or GSTM4 or GSTA4 or GSTA3 or GSTA5 or GSTK1 or GSTM2 or GSTA1 or GSTA2

12. MAR07022, EC 2.5.1.18
   aflatoxin B1-exo-8,9-epoxide + GSH + H+ → aflatoxin B1-exo-8,9-epoxide-GSH  (cytosol)
   Genes: MGST1 or GSTO2 or GSTP1 or MGST2 or GSTT2 or GSTM1 or GSTM5 or GSTM3 or MGST3 or GSTO1 or GSTM4 or GSTA4 or GSTA3 or GSTA5 or GSTK1 or GSTM2 or GSTA1 or GSTA2

13. MAR07029, EC 2.5.1.18
   GSH + trichloroethene → hydrochloride + S-(1,2-dichlorovinyl)glutathione  (cytosol)
   Genes: MGST1 or GSTO2 or GSTP1 or MGST2 or GSTT2 or GSTM1 or GSTM5 or GSTM3 or MGST3 or GSTO1 or GSTM4 or GSTA4 or GSTA3 or GSTA5 or GSTK1 or GSTM2 or GSTA1 or GSTA2

14. MAR07041, EC 2.5.1.18
   bromobenzene-3,4-oxide + GSH + H+ → 3,4-dihydro-3-hydroxy-4-S-glutathionyl bromobenzene  (cytosol)
   Genes: MGST1 or GSTO2 or GSTP1 or MGST2 or GSTT2 or GSTM1 or GSTM5 or GSTM3 or MGST3 or GSTO1 or GSTM4 or GSTA4 or GSTA3 or GSTA5 or GSTK1 or GSTM2 or GSTA1 or GSTA2

15. MAR07050, EC 2.5.1.18
   bromobenzene-2,3-oxide + GSH + H+ → 2,3-dihydro-2-S-glutathionyl-3-hydroxy bromobenzene  (cytosol)
   Genes: MGST1 or GSTO2 or GSTP1 or MGST2 or GSTT2 or GSTM1 or GSTM5 or GSTM3 or MGST3 or GSTO1 or GSTM4 or GSTA4 or GSTA3 or GSTA5 or GSTK1 or GSTM2 or GSTA1 or GSTA2

16. MAR07079, EC 2.5.1.18
   1-nitronaphthalene-5,6-oxide + GSH + H+ → 1-nitro-5-hydroxy-6-glutathionyl-5,6-dihydronaphthalene  (cytosol)
   Genes: MGST1 or GSTO2 or GSTP1 or MGST2 or GSTT2 or GSTM1 or GSTM5 or GSTM3 or MGST3 or GSTO1 or GSTM4 or GSTA4 or GSTA3 or GSTA5 or GSTK1 or GSTM2 or GSTA1 or GSTA2

17. MAR07080, EC 2.5.1.18
   1-nitronaphthalene-5,6-oxide + GSH + H+ → 1-nitro-5-glutathionyl-6-hydroxy-5,6-dihydronaphthalene  (cytosol)
   Genes: MGST1 or GSTO2 or GSTP1 or MGST2 or GSTT2 or GSTM1 or GSTM5 or GSTM3 or MGST3 or GSTO1 or GSTM4 or GSTA4 or GSTA3 or GSTA5 or GSTK1 or GSTM2 or GSTA1 or GSTA2

18. MAR07083, EC 2.5.1.18
   1-nitronaphthalene-7,8-oxide + GSH + H+ → 1-nitro-7-hydroxy-8-glutathionyl-7,8-dihydronaphthalene  (cytosol)
   Genes: MGST1 or GSTO2 or GSTP1 or MGST2 or GSTT2 or GSTM1 or GSTM5 or GSTM3 or MGST3 or GSTO1 or GSTM4 or GSTA4 or GSTA3 or GSTA5 or GSTK1 or GSTM2 or GSTA1 or GSTA2

19. MAR07084, EC 2.5.1.18
   1-nitronaphthalene-7,8-oxide + GSH + H+ → 1-nitro-7-glutathionyl-8-hydroxy-7,8-dihydronaphthalene  (cytosol)
   Genes: MGST1 or GSTO2 or GSTP1 or MGST2 or GSTT2 or GSTM1 or GSTM5 or GSTM3 or MGST3 or GSTO1 or GSTM4 or GSTA4 or GSTA3 or GSTA5 or GSTK1 or GSTM2 or GSTA1 or GSTA2

20. MAR07089, EC 2.5.1.18
   2,2-dichloroacetaldehyde + GSH + H+ → S-(2,2-dichloro-1-hydroxy)ethyl glutathione  (cytosol)
   Genes: MGST1 or GSTO2 or GSTP1 or MGST2 or GSTT2 or GSTM1 or GSTM5 or GSTM3 or MGST3 or GSTO1 or GSTM4 or GSTA4 or GSTA3 or GSTA5 or GSTK1 or GSTM2 or GSTA1 or GSTA2

21. MAR07100, EC 2.5.1.18
   2-bromoacetaldehyde + GSH → 2 H+ + hydrobromic acid + S-(formylmethyl)glutathione  (cytosol)
   Genes: MGST1 or GSTO2 or GSTP1 or MGST2 or GSTT2 or GSTM1 or GSTM5 or GSTM3 or MGST3 or GSTO1 or GSTM4 or GSTA4 or GSTA3 or GSTA5 or GSTK1 or GSTM2 or GSTA1 or GSTA2 Closed in the default model.

22. MAR07106
   3 H+ + S-(formylmethyl)glutathione → S-(2-hydroxyethyl)glutathione  (cytosol) Closed in the default model.

23. MAR07103
   1,2-dibromoethane + GSH → glutathione episulfonium ion + 2 H+ + 2 hydrobromic acid  (cytosol)
   Genes: MGST1 or GSTO2 or GSTP1 or MGST2 or GSTT2 or GSTT2B or GSTM1 or GSTM5 or GSTM3 or MGST3 or GSTO1 or GSTM4 or GSTA4 or GSTA3 or GSTA5 or GSTK1 or GSTM2 or GSTA1 or GSTA2

24. MAR07104
   glutathione episulfonium ion + H2O → S-(2-hydroxyethyl)glutathione  (cytosol)

25. MAR07001, EC 1.14.14.1
   H+ + NADPH + naphthalene + O2 → (1R,2S)-naphthalene 1,2-oxide + H2O + NADP+  (cytosol)
   Genes: CYP3A43 or CYP3A5 or CYP2C18 or CYP1B1 or CYP2C9 or CYP2C8 or CYP1A1 or CYP3A4 or CYP3A7 or CYP2C19 or CYP3A7-CYP3A51P Closed in the default model.

26. MAR07004, EC 3.3.2.9
   (1R,2S)-naphthalene 1,2-oxide + H2O → 1,2-dihydronaphthalene-1,2-diol  (cytosol)
   Genes: EPHX1

27. MAR07005, EC 1.3.1.20
   1,2-dihydronaphthalene-1,2-diol + NADP+ → H+ + NADPH + naphthalene-1,2-diol  (cytosol)
   Genes: DHDH or AKR1C2 or AKR1C1 or AKR1C3 or AKR1C4

28. MAR07006
   naphthalene-1,2-diol → 1,2-naphthoquinone + 2 H+  (cytosol)

29. MAR07007
   1,2-dihydronaphthalene-1,2-diol + H+ + NADPH + O2 → 1,2-dihydroxy-3,4-epoxy-1,2,3,4-tetrahydronaphthalene + H2O + NADP+  (cytosol)

30. MAR07008
   (1R,2S)-naphthalene 1,2-oxide → 1-naphthol  (cytosol)

31. MAR07009
   1-naphthol + H+ + NADPH + O2 → 1,4-dihydroxynaphthalene + H2O + NADP+  (cytosol)

32. MAR07010
   1,4-dihydroxynaphthalene → 1,4-naphthoquinone + 2 H+  (cytosol)

33. MAR07011
   (1R,2S)-naphthalene 1,2-oxide → 2-naphthol  (cytosol) Closed in the default model.

34. MAR07012
   2-naphthol + H+ + NADPH + O2 → H2O + NADP+ + naphthalene-1,2-diol  (cytosol) Closed in the default model.

35. MAR07002, EC 1.14.14.1
   H+ + NADPH + naphthalene + O2 → (1S,2R)-naphthalene 1,2-oxide + H2O + NADP+  (cytosol)
   Genes: CYP3A43 or CYP3A5 or CYP2C18 or CYP1B1 or CYP2C9 or CYP2C8 or CYP1A1 or CYP3A4 or CYP3A7 or CYP2C19 or CYP3A7-CYP3A51P

36. MAR07014, EC 3.3.2.9
   (1S,2R)-naphthalene 1,2-oxide + H2O → 1,2-dihydronaphthalene-1,2-diol  (cytosol)
   Genes: EPHX1

37. MAR07015
   (1S,2R)-naphthalene 1,2-oxide → 1-naphthol  (cytosol) Closed in the default model.

38. MAR07016
   (1S,2R)-naphthalene 1,2-oxide → 2-naphthol  (cytosol) Closed in the default model.

39. MAR07017, EC 1.14.14.1
   aflatoxin B1 + H+ + NADPH + O2 → aflatoxin Q1 + H2O + NADP+  (cytosol)
   Genes: CYP3A43 or CYP3A5 or CYP2C18 or CYP1B1 or CYP2C9 or CYP2C8 or CYP1A1 or CYP3A4 or CYP3A7 or CYP2C19

40. MAR07018, EC 1.14.14.1
   aflatoxin B1 + H+ + NADPH + O2 → aflatoxin M1 + H2O + NADP+  (cytosol)
   Genes: CYP1A2

41. MAR07019, EC 1.14.14.1
   aflatoxin M1 + H+ + NADPH + O2 ⇌ aflatoxin M1-8,9-epoxide + H2O + NADP+  (cytosol)
   Genes: CYP3A43 or CYP3A5 or CYP2C18 or CYP1B1 or CYP2C9 or CYP2C8 or CYP1A1 or CYP3A4 or CYP3A7 or CYP2C19

42. MAR07020, EC 1.14.14.1
   aflatoxin B1 + H+ + NADPH + O2 → aflatoxin B1-endo-8,9-epoxide + H2O + NADP+  (cytosol)
   Genes: CYP1A2

43. MAR07021, EC 1.14.14.1
   aflatoxin B1 + H+ + NADPH + O2 → aflatoxin B1-exo-8,9-epoxide + H2O + NADP+  (cytosol)
   Genes: CYP3A43 or CYP3A5 or CYP2C18 or CYP1B1 or CYP2C9 or CYP2C8 or CYP1A1 or CYP3A4 or CYP3A7 or CYP2C19 or CYP3A7-CYP3A51P Closed in the default model.

44. MAR07023, EC 3.3.2.9
   aflatoxin B1-exo-8,9-epoxide + H2O → aflatoxin B1 diol  (cytosol)
   Genes: EPHX1

45. MAR07024
   aflatoxin B1 diol → aflatoxin B1 dialdehyde + H+  (cytosol)

46. MAR07025, EC 1.1.1.11
   aflatoxin B1 dialdehyde + 2 H+ → 1,2,3,4-tetrahydro-alpha,7-dihydroxy-beta-(hydroxymethyl)-9-methoxy-3,4-dioxocyclopenta[c][1]benzopyran-6-propanal  (cytosol)
   Genes: AKR7A2 or AKR7A3

47. MAR07026, EC 1.1.1.11
   1,2,3,4-tetrahydro-alpha,7-dihydroxy-beta-(hydroxymethyl)-9-methoxy-3,4-dioxocyclopenta[c][1]benzopyran-6-propanal + 3 H+ → 6-[2,3-dihydroxy-1-(hydroxymethyl)propyl]-1,2-dihydro-7-hydroxy-9-methoxy-cyclopenta[c][1]benzopyran-3,4-dione  (cytosol)
   Genes: AKR7A2 or AKR7A3

48. MAR07027, EC 1.1.1.11
   aflatoxin B1 dialdehyde + 2 H+ → alpha-(1,2-dihydroxyethyl)-1,2,3,4-tetrahydro-7-hydroxy-9-methoxy-3,4-dioxocyclopenta[c][1]benzopyran-6-acetaldehyde  (cytosol)
   Genes: AKR7A2 or AKR7A3 Closed in the default model.

49. MAR07028, EC 1.1.1.11
   alpha-(1,2-dihydroxyethyl)-1,2,3,4-tetrahydro-7-hydroxy-9-methoxy-3,4-dioxocyclopenta[c][1]benzopyran-6-acetaldehyde + 3 H+ → 6-[2,3-dihydroxy-1-(hydroxymethyl)propyl]-1,2-dihydro-7-hydroxy-9-methoxy-cyclopenta[c][1]benzopyran-3,4-dione  (cytosol)
   Genes: AKR7A2 or AKR7A3 Closed in the default model.

50. MAR07030, EC 1.14.14.1
   H+ + NADPH + O2 + trichloroethene → H2O + NADP+ + TAG epoxide  (cytosol)
   Genes: CYP3A43 or CYP3A5 or CYP2C18 or CYP1B1 or CYP2C9 or CYP2C8 or CYP1A1 or CYP3A4 or CYP3A7 or CYP2C19 or CYP3A7-CYP3A51P

51. MAR07031
   TAG epoxide → dichloroacetyl chloride  (cytosol)

52. MAR07032
   dichloroacetyl chloride + 2 NADPH + O2 → chloride + dichloroacetate + H2O + 2 NADP+  (cytosol)

53. MAR07033, EC 1.14.14.1
   H+ + NADPH + O2 + trichloroethene → chloral + H2O + NADP+  (cytosol)
   Genes: CYP3A43 or CYP3A5 or CYP2C18 or CYP1B1 or CYP2C9 or CYP2C8 or CYP1A1 or CYP3A4 or CYP3A7 or CYP2C19 or CYP3A7-CYP3A51P

54. MAR07034
   chloral + H2O → chloral hydrate  (cytosol)

55. MAR07035, EC 1.2.1.5
   chloral hydrate + NAD+ → 2 H+ + NADH + trichloroacetate  (cytosol)
   Genes: ALDH3B1 or ALDH3A1 or ALDH3B2 or ALDH1A3 Closed in the default model.

56. MAR07037
   NADPH + trichloroacetate → chloride + dichloroacetate + NADP+  (cytosol) Closed in the default model.

57. MAR07038, EC 1.1.1.1
   chloral hydrate + H+ + NADH → H2O + NAD+ + trichloroethanol  (cytosol)
   Genes: ADHFE1 or ADH6 or ADH1A or ADH7 or ADH1B or ADH5 or ADH4 or ADH1C

58. MAR07036, EC 1.14.14.1
   H+ + 2 NADPH + 2 O2 + trichloroethanol → 3 H2O + 2 NADP+ + trichloroacetate  (cytosol)
   Genes: CYP3A43 or CYP3A5 or CYP2C18 or CYP1B1 or CYP2C9 or CYP2C8 or CYP1A1 or CYP3A4 or CYP3A7 or CYP2C19 or CYP3A7-CYP3A51P Closed in the default model.

59. MAR07039, EC 2.4.1.17
   trichloroethanol + UDP-glucuronate → H+ + trichloroethanol glucuronide + UDP  (cytosol)
   Genes: UGT2B10 or UGT2A3 or UGT2B28 or UGT3A1 or UGT2B4 or UGT1A6 or UGT3A2 or UGT2B7 or UGT2A1 or UGT2B15 or UGT2B17 or UGT2B11 or UGT1A5 or UGT1A9 or UGT1A1 or UGT1A8 or UGT1A10 or UGT1A3 or UGT1A7 or UGT1A4

60. MAR07040, EC 1.14.14.1
   bromobenzene + H+ + NADPH + O2 → bromobenzene-3,4-oxide + H2O + NADP+  (cytosol)
   Genes: CYP3A43 or CYP3A5 or CYP2C18 or CYP1B1 or CYP2C9 or CYP2C8 or CYP1A1 or CYP3A4 or CYP3A7 or CYP2C19 or CYP3A7-CYP3A51P

61. MAR07042, EC 3.3.2.9
   bromobenzene-3,4-oxide + H2O → bromobenzene-3,4-dihydrodiol  (cytosol)
   Genes: EPHX1

62. MAR07047
   bromobenzene-3,4-dihydrodiol → 4-bromocatechol + 2 H+  (cytosol)

63. MAR07046
   4-bromocatechol → 4-bromo-3,5-cyclohexadiene-1,2-dione + 2 H+  (cytosol)

64. MAR07043
   bromobenzene-3,4-oxide → 4-bromophenol  (cytosol) Closed in the default model.

65. MAR07044, EC 1.14.14.1
   4-bromophenol + H+ + NADPH + O2 → 4-bromophenol-2,3-epoxide + H2O + NADP+  (cytosol)
   Genes: CYP2E1 Closed in the default model.

66. MAR07045
   4-bromophenol-2,3-epoxide → 4-bromocatechol  (cytosol) Closed in the default model.

67. MAR07048, EC 1.14.14.1
   bromobenzene + H+ + NADPH + O2 ⇌ bromobenzene-2,3-oxide + H2O + NADP+  (cytosol)
   Genes: CYP3A43 or CYP3A5 or CYP2C18 or CYP1B1 or CYP2C9 or CYP2C8 or CYP1A1 or CYP3A4 or CYP3A7 or CYP2C19 or CYP3A7-CYP3A51P

68. MAR07049
   2-bromophenol ⇌ bromobenzene-2,3-oxide  (cytosol)

69. MAR07052, EC 1.14.14.1
   7,12-dimethylbenz[a]anthracene + H+ + NADPH + O2 → 1a,11b-dihydro-4,9-dimethylbenz[a]anthra[3,4-b]oxirene + H2O + NADP+  (cytosol)
   Genes: CYP1B1

70. MAR07055, EC 3.3.2.9
   1a,11b-dihydro-4,9-dimethylbenz[a]anthra[3,4-b]oxirene + H2O → trans-3,4-dihydro-3,4-dihydroxy-7,12-dimethylbenz[a]anthracene  (cytosol)
   Genes: EPHX1

71. MAR07056, EC 1.14.14.1
   H+ + NADPH + O2 + trans-3,4-dihydro-3,4-dihydroxy-7,12-dimethylbenz[a]anthracene → (1aalpha,2beta,3alpha,11calpha)-1a,2,3,11c-tetrahydro-6,11-dimethylbenzo[6,7]phenanthro[3,4-b]oxirene-2,3-diol + H2O + NADP+  (cytosol)
   Genes: CYP3A43 or CYP3A5 or CYP2C18 or CYP1B1 or CYP2C9 or CYP2C8 or CYP1A1 or CYP3A4 or CYP3A7 or CYP2C19 or CYP3A7-CYP3A51P

72. MAR07053, EC 1.14.14.1
   7,12-dimethylbenz[a]anthracene + H+ + NADPH + O2 → 7-hydroxymethyl-12-methylbenz[a]anthracene + H2O + NADP+  (cytosol)
   Genes: CYP3A43 or CYP3A5 or CYP2C18 or CYP1B1 or CYP2C9 or CYP2C8 or CYP1A1 or CYP3A4 or CYP3A7 or CYP2C19

73. MAR07057, EC 2.8.2.14
   7-hydroxymethyl-12-methylbenz[a]anthracene + PAPS → 7-hydroxymethyl-12-methylbenz[a]anthracene sulfate + PAP  (cytosol)
   Genes: SULT2A1

74. MAR07054, EC 1.14.14.1
   7,12-dimethylbenz[a]anthracene + H+ + NADPH + O2 → 7,12-dimethylbenz[a]anthracene 5,6-oxide + H2O + NADP+  (cytosol)
   Genes: CYP3A43 or CYP3A5 or CYP2C18 or CYP1B1 or CYP2C9 or CYP2C8 or CYP1A1 or CYP3A4 or CYP3A7 or CYP2C19 or CYP3A7-CYP3A51P

75. MAR07058, EC 3.3.2.9
   7,12-dimethylbenz[a]anthracene 5,6-oxide + H2O → trans-5,6-dihydro-5,6-dihydroxy-7,12-dimethylbenz[a]anthracene  (cytosol)
   Genes: EPHX1

76. MAR07059, EC 1.1.1.146, 1.1.1.184, 1.3.1.20
   4-(n-nitrosomethylamino)-1-(3-pyridyl)-1-butanone + H+ + NADPH → 4-(methylnitrosamino)-1-(3-pyridyl)-1-butanol + NADP+  (cytosol)
   Genes: DHDH or HSD11B1 or AKR1C2 or CBR1 or CBR3 or AKR1C1 or AKR1C3 or AKR1C4

77. MAR07063
   4-(methylnitrosamino)-1-(3-pyridyl)-1-butanol + H+ + NADPH + O2 → 1-(methylnitrosoamino)-4-(3-pyridinyl)-1,4-butanediol + H2O + NADP+  (cytosol)
   Genes: CYP2A13

78. MAR07073
   1-(methylnitrosoamino)-4-(3-pyridinyl)-1,4-butanediol → 5-(3-pyridyl)-2-hydroxytetrahydrofuran + N-nitrosomethanamine  (cytosol)

79. MAR07074
   5-(3-pyridyl)-2-hydroxytetrahydrofuran + NADPH + O2 → gamma-hydroxy-3-pyridinebutanoate + H2O + NADP+  (cytosol)

80. MAR07064
   4-(methylnitrosamino)-1-(3-pyridyl)-1-butanol + H+ + NADPH + O2 → alpha-[3-[(hydroxymethyl)nitrosoamino]propyl]-3-pyridinemethanol + H2O + NADP+  (cytosol)
   Genes: CYP2A13 Closed in the default model.

81. MAR07077
   alpha-[3-[(hydroxymethyl)nitrosoamino]propyl]-3-pyridinemethanol → alpha-[3-(nitrosoamino)propyl]-3-pyridinemethanol + formaldehyde  (cytosol) Closed in the default model.

82. MAR07075
   alpha-[3-(nitrosoamino)propyl]-3-pyridinemethanol → 1-(3-pyridinyl)-1,4-butanediol + nitrogen  (cytosol) Closed in the default model.

83. MAR07076
   1-(3-pyridinyl)-1,4-butanediol + NADPH + O2 → gamma-hydroxy-3-pyridinebutanoate + 2 H+ + H2O + NADP+  (cytosol) Closed in the default model.

84. MAR07065, EC 2.4.1.17
   4-(methylnitrosamino)-1-(3-pyridyl)-1-butanol + UDP-glucuronate → 4-(methylnitrosamino)-1-(3-pyridyl)-1-butanol glucuronide + UDP  (cytosol)
   Genes: UGT2B10 or UGT2A3 or UGT2B28 or UGT3A1 or UGT2B4 or UGT1A6 or UGT3A2 or UGT2B7 or UGT2A1 or UGT2B15 or UGT2B17 or UGT2B11 or UGT1A5 or UGT1A9 or UGT1A1 or UGT1A8 or UGT1A10 or UGT1A3 or UGT1A7 or UGT1A4

85. MAR07066, EC 2.4.1.17
   4-(methylnitrosamino)-1-(3-pyridyl)-1-butanol + UDP-glucuronate → NNAL-N-glucuronide + UDP  (cytosol)
   Genes: UGT2B10 or UGT2A3 or UGT2B28 or UGT3A1 or UGT2B4 or UGT1A6 or UGT3A2 or UGT2B7 or UGT2A1 or UGT2B15 or UGT2B17 or UGT2B11 or UGT1A5 or UGT1A9 or UGT1A1 or UGT1A8 or UGT1A10 or UGT1A3 or UGT1A7 or UGT1A4

86. MAR07067
   4-(methylnitrosamino)-1-(3-pyridyl)-1-butanol + H+ + NADPH + O2 → 4-(methylnitrosamino)-1-(3-pyridyl-N-oxide)-1-butanol + H2O + NADP+  (cytosol)

87. MAR07060, EC 1.14.14.1
   4-(n-nitrosomethylamino)-1-(3-pyridyl)-1-butanone + H+ + NADPH + O2 → 4-[(hydroxymethyl)nitrosoamino]-1-(3-pyridinyl)-1-butanone + H2O + NADP+  (cytosol)
   Genes: CYP3A43 or CYP3A5 or CYP2C18 or CYP1B1 or CYP2C9 or CYP2C8 or CYP1A1 or CYP3A4 or CYP3A7 or CYP2C19 or CYP3A7-CYP3A51P

88. MAR07068
   4-[(hydroxymethyl)nitrosoamino]-1-(3-pyridinyl)-1-butanone → 4-(nitrosoamino)-1-(3-pyridinyl)-1-butanone + formaldehyde  (cytosol)

89. MAR07069
   4-(nitrosoamino)-1-(3-pyridinyl)-1-butanone → 4-hydroxy-1-(3-pyridinyl)-1-butanone + nitrogen  (cytosol)

90. MAR07070
   4-hydroxy-1-(3-pyridinyl)-1-butanone + NADPH + O2 → 3-succinoylpyridine + H+ + H2O + NADP+  (cytosol)

91. MAR07061, EC 1.14.14.1
   4-(n-nitrosomethylamino)-1-(3-pyridyl)-1-butanone + H+ + NADPH + O2 → 4-hydroxy-4-(methylnitrosoamino)-1-(3-pyridinyl)-1-butanone + H2O + NADP+  (cytosol)
   Genes: CYP2D6 or CYP2E1 or CYP2A13 or CYP2A7 or CYP2A6 Closed in the default model.

92. MAR07071
   4-hydroxy-4-(methylnitrosoamino)-1-(3-pyridinyl)-1-butanone → 4-oxo-1-(3-pyridyl)-1-butanone + N-nitrosomethanamine  (cytosol) Closed in the default model.

93. MAR07072
   4-oxo-1-(3-pyridyl)-1-butanone + H+ + NADPH + O2 → 3-succinoylpyridine + H2O + NADP+  (cytosol) Closed in the default model.

94. MAR07062
   4-(n-nitrosomethylamino)-1-(3-pyridyl)-1-butanone + H+ + NADPH + O2 → 4-(methylnitrosamino)-1-(1-oxido-3-pyridinyl)-1-butanone + H2O + NADP+  (cytosol)

95. MAR07078, EC 1.14.14.1
   1-nitronaphthalene + 2 H+ + NADPH + O2 → 1-nitronaphthalene-5,6-oxide + H2O + NADP+  (cytosol)
   Genes: CYP3A43 or CYP3A5 or CYP2C18 or CYP1B1 or CYP2C9 or CYP2C8 or CYP1A1 or CYP3A4 or CYP3A7 or CYP2C19 or CYP3A7-CYP3A51P

96. MAR07081, EC 3.3.2.9
   1-nitronaphthalene-5,6-oxide + H2O → 1-nitro-5,6-dihydroxy-dihydronaphthalene  (cytosol)
   Genes: EPHX1

97. MAR07082, EC 1.14.14.1
   1-nitronaphthalene + 2 H+ + NADPH + O2 → 1-nitronaphthalene-7,8-oxide + H2O + NADP+  (cytosol)
   Genes: CYP3A43 or CYP3A5 or CYP2C18 or CYP1B1 or CYP2C9 or CYP2C8 or CYP1A1 or CYP3A4 or CYP3A7 or CYP2C19 or CYP3A7-CYP3A51P

98. MAR07085
   1-nitronaphthalene + 3 H+ → 1-nitrosonaphthalene + H2O  (cytosol)

99. MAR07086
   1-nitrosonaphthalene + 2 H+ → N-hydroxy-1-aminonaphthalene  (cytosol)

100. MAR07087
   2 H+ + N-hydroxy-1-aminonaphthalene → 1-naphthylamine + H2O  (cytosol)

101. MAR07088, EC 1.14.14.1
   1,1-dichloroethylene + H+ + NADPH + O2 → 2,2-dichloroacetaldehyde + H2O + NADP+  (cytosol)
   Genes: CYP3A43 or CYP3A5 or CYP2C18 or CYP1B1 or CYP2C9 or CYP2C8 or CYP1A1 or CYP3A4 or CYP3A7 or CYP2C19 or CYP3A7-CYP3A51P

102. MAR07090
   2,2-dichloroacetaldehyde + H2O → 2,2-dichloro-1,1-ethanediol  (cytosol)

103. MAR07099, EC 1.14.14.1
   1,2-dibromoethane + NADPH + O2 → 2-bromoacetaldehyde + H2O + hydrobromic acid + NADP+  (cytosol)
   Genes: CYP2E1 Closed in the default model.

104. MAR07688, EC 2.8.2.1
   PAPS + PNP → 4-nitrophenyl-sulfate + H+ + PAP  (cytosol)
   Genes: SULT1A1 or SULT1A2 or SULT1A4 or SULT1A3 Closed in the default model.

105. MAR08032, EC 1.14.13.-
   debrisoquin + H+ + NADPH + O2 → 4-hydroxy-debrisoquine + H2O + NADP+  (cytosol)
   Genes: CYP2C9 or CYP2C19

106. MAR08034, EC 1.14.13.-
   H+ + NADPH + O2 + PNP → 4-nitrocatechol + H2O + NADP+  (cytosol)
   Genes: CYP2E1 Closed in the default model.

107. MAR08036, EC 1.14.15.3
   H+ + lauric acid + NADPH + O2 → 12-hydroxydodecanoic acid + H2O + NADP+  (cytosol)
   Genes: CYP4A22 or CYP4A11 Closed in the default model.

108. MAR08037, EC 1.14.15.3
   H+ + myristic acid + NADPH + O2 → 14-hydroxytetradecanoic acid + H2O + NADP+  (cytosol)
   Genes: CYP4A22 or CYP4A11 Closed in the default model.

109. MAR08038, EC 1.14.15.3
   H+ + NADPH + O2 + palmitate → 16-hydroxyhexadecanoic acid + H2O + NADP+  (cytosol)
   Genes: CYP4A22 or CYP4A11

110. MAR08040, EC 1.14.14.1
   coumarin + H+ + NADPH + O2 → H2O + NADP+ + umbelliferone  (cytosol)
   Genes: CYP2A13 or CYP2A7 or CYP2A6 Closed in the default model.

111. MAR08043, EC 1.14.14.1
   antipyrine + H+ + NADPH + 0.5 O2 → edaravone + methanol + NADP+  (cytosol)
   Genes: CYP2C18

112. MAR08046, EC 1.14.13.-
   H+ + NADPH + O2 + omeprazole → 5-hydroxy-omeprazole + H2O + NADP+  (cytosol)
   Genes: CYP2C19

113. MAR08049, EC 1.14.14.1
   H+ + NADPH + O2 + paclitaxel → 6-hydroxypaclitaxel + H2O + NADP+  (cytosol)
   Genes: CYP2C8 Closed in the default model.

114. MAR08052, EC 1.14.13.-
   H+ + NADPH + O2 + tolbutamide → 4-hydroxy-tolbutamide + H2O + NADP+  (cytosol)
   Genes: CYP2C9 Closed in the default model.

115. MAR08055, EC 1.14.13.32
   H+ + NADPH + nifedipine + O2 → H2O + hydroxy-nifedipine + NADP+  (cytosol)
   Genes: CYP3A4 Closed in the default model.

116. MAR08059, EC 1.14.14.1
   ebastine + H+ + NADPH + O2 → H2O + hydroxylated-ebastine + NADP+  (endoplasmic reticulum)
   Genes: CYP4F12 Closed in the default model.

117. MAR08596, EC 1.14.13.80
   H+ + limonene + NADPH + O2 → (-)-trans-carveol + H2O + NADP+  (cytosol)
   Genes: CYP2C9 or CYP2C19

118. MAR08598
   H+ + limonene + NADPH + O2 → H2O + NADP+ + perillyl alcohol  (cytosol)
   Genes: CYP2C9 or CYP2C19 Closed in the default model.

119. MAR08601
   (+)-alpha-pinene + H+ + NADPH + O2 → alpha-pinene-oxide + H2O + NADP+  (cytosol)
   Genes: CYP2C9 or CYP2C19 Closed in the default model.

120. MAR09569, EC 3.1.3.1, 3.1.3.2, 3.1.3.41
   4-nitrophenyl-phosphate + H2O → Pi + PNP  (extracellular)
   Genes: ALDH3B1 or ACP3 or ACP5 or ACP2 or ACP4 or ACP1 or PXYLP1 or ALPL or ACP6 or ALPP or ALPG or ALPI or ALDH1A3
   Evidence: PMID 11797369, 1730777, 388794 Closed in the default model.

Boundary reactions, extracellular, both ways: lovastatin-hydroxyacid form.

Boundary reactions, extracellular, closed by default: pitavastatin-M13.

Genes: CYP3A43, CYP3A5, CYP2C18, CYP1B1, CYP2C9, CYP2C8, CYP1A1, CYP3A4, CYP3A7, CYP2C19, CYP3A7-CYP3A51P, MGST1, GSTO2, GSTP1, MGST2, GSTT2, GSTM1, GSTM5, GSTM3, MGST3, GSTO1, GSTM4, GSTA4, GSTA3, GSTA5, GSTK1, GSTM2, GSTA1, GSTA2, EPHX1, DHDH, AKR1C2, AKR1C1, AKR1C3, AKR1C4, CYP1A2, AKR7A2, AKR7A3, ALDH3B1, ALDH3A1, ALDH3B2, ALDH1A3, ADHFE1, ADH6, ADH1A, ADH7, ADH1B, ADH5, ADH4, ADH1C, UGT2B10, UGT2A3, UGT2B28, UGT3A1, UGT2B4, UGT1A6, UGT3A2, UGT2B7, UGT2A1, UGT2B15, UGT2B17, UGT2B11, UGT1A5, UGT1A9, UGT1A1, UGT1A8, UGT1A10, UGT1A3, UGT1A7, UGT1A4, CYP2E1, SULT2A1, HSD11B1, CBR1, CBR3, CYP2D6, CYP2A13, CYP2A7, CYP2A6, GSTT2B, SULT1A1, SULT1A2, SULT1A4, SULT1A3, CYP4A22, CYP4A11, CYP4F12, ACP3, ACP5, ACP2, ACP4, ACP1, PXYLP1, ALPL, ACP6, ALPP, ALPG, ALPI